One subsystem of Mergem of Model Exported from COBRA Toolbox translated to bigg (mergem v1.1.0) (felipeg210303/GEMcompare), a genome-scale metabolic model of an organism or community that the file does not name: 5 reactions.
The model file names no subsystems; reactions are grouped by the subsystem or pathway that their identifiers have in BiGG, VMH, KEGG or MetaCyc, so a group may be only a fragment of its pathway.

1. Hydroxymethylglutaryl CoA synthase, EC 2.3.3.10
   Acetoacetyl-CoA + Acetyl-CoA + H2O → CoA + H+ + Hydroxymethylglutaryl CoA  (cytoplasm)

2. Methylglutaconyl-CoA hydratase (EC 4.2.1.18)
   Hydroxymethylglutaryl CoA → 3-Methylglutaconyl-CoA|trans-3-Methylglutaconyl-CoA|3-methylglutaconyl-CoA + H2O  (cytoplasm)

3. Dihydrolipoamide acyltransferase component of branched-chain alpha-keto acid dehydrogenase complex (EC 2.3.1.168)
   Dihydrolipoamide + Isobutyryl-CoA ⇌ CoA + S-(2-Methylpropanoyl)-dihydrolipoamide|S-(2-Methylpropionyl)-dihydrolipoamide|[Dihydrolipoyllysine-residue (2-methylpropanoyl)tr... <Preview truncated at 128 characters>  (cytoplasm)

4. Dihydrolipoamide acyltransferase component of branched-chain alpha-keto acid dehydrogenase complex (EC 2.3.1.168)
   2-Methylbutanoyl-CoA + Dihydrolipoamide ⇌ CoA + [Dihydrolipoyllysine-residue (2-methylpropanoyl)transferase] S-(2-methylbutanoyl)dihydrolipoyllysine|S-(2-Methylbutanoyl)-dihydr... <Preview truncated at 128 characters>  (cytoplasm)

5. Dihydrolipoamide acyltransferase component of branched-chain alpha-keto acid dehydrogenase complex (EC 2.3.1.168)
   Dihydrolipoamide + Isovaleryl-CoA ⇌ CoA + [Dihydrolipoyllysine-residue (2-methylpropanoyl)transferase] S-(3-methylbutanoyl)dihydrolipoyllysine|S-(3-Methylbutanoyl)-dihydr... <Preview truncated at 128 characters>  (cytoplasm)

Subsystem: Valine, leucine and isoleucine degradation